One subsystem of 1427374.3 (emmamglass/PATHGENN), a genome-scale metabolic model of Streptococcus agalactiae CNCTC 10/84: 4 reactions and 4 genes.
The model file names no subsystems; reactions are grouped by the subsystem or pathway that their identifiers have in BiGG, VMH, KEGG or MetaCyc, so a group may be only a fragment of its pathway.
Identifiers like sgl:SG1466 are KEGG genes, often of other species, which seem to stand in for this genome's matching genes.

reaction | equation | compartment | EC | gene rule | PMID
7,8-Diaminononanoate:carbon-dioxide cyclo-ligase | 7-8-Diaminononanoate + ATP + CO2 -> Dethiobiotin + ADP + Phosphate + 3 H+ | cytosol | 6.3.3.3 | sgl:SG1466 | -
Pimelyl-[Acyl-Carrier Protein] Methyl Ester Hydrolase | O-[S-(6-methoxycarbonylhexanoyl)pantetheine-4'-phosphoryl]-L-serine(1-) residue + H2O <-> 7-Hydroxy-7-oxoheptanoyl-[acyl-carrier protein] + Methanol | cytosol | 3.1.1.85 | mbac:BN1209_0393 | -
Biotin:CoA ligase (AMP-forming) | BIOT + ATP -> Biotinyl-5-AMP + PPi | cytosol | 6.2.1.11, 6.3.4.10, 6.3.4.11 | dga:DEGR_01000 or sagn:W903_0921 | -
Biotinyl-5'-AMP:apo-[carboxylase] ligase (AMP-forming) | Apo-[carboxylase] + Biotinyl-5-AMP <-> AMP + 2 H+ + Holo-[carboxylase] | cytosol | 6.3.4.10, 6.3.4.11, 6.3.4.15 | dga:DEGR_01000 or sagn:W903_0921 | -

Genes: sgl:SG1466, mbac:BN1209_0393, dga:DEGR_01000, sagn:W903_0921

Subsystem: Biotin metabolism